Amino sugar and nucleotide sugar metabolism - Mycoplasma capricolum subsp. capripneumoniae ILRI181
KEGG pathway mcar00520
Organism: Mycoplasma capricolum subsp. capripneumoniae ILRI181 (Prokaryotes > Bacteria > Mycoplasmatota > Mycoplasma)
The steps and any description are KEGG's general ones. This genome's genes are matched to them by orthology.
Class: Metabolism > Glycan biosynthesis and metabolism

[UDP-Glc biosynthesis, Glc => UDP-Glc (module M00549, complete in this genome)]
1. alpha-D-Glucose => alpha-D-Glucose 6-phosphate. ATP + alpha-D-Glucose <=> ADP + alpha-D-Glucose 6-phosphate (R01786, EC 2.7.1.2). Catalysed by glucokinase: glcK (MCCPILRI181_00110).
2. alpha-D-Glucose 6-phosphate <=> D-Glucose 1-phosphate. D-Glucose 1-phosphate <=> alpha-D-Glucose 6-phosphate (R00959, EC 5.4.2.2). Catalysed by phosphoglucomutase: pgcA (MCCPILRI181_00885).
3. D-Glucose 1-phosphate <=> UDP-glucose. UTP + D-Glucose 1-phosphate <=> Diphosphate + UDP-glucose (R00289, EC 2.7.7.9). Catalysed by UTP--glucose-1-phosphate uridylyltransferase: gtaB (MCCPILRI181_00078).

[Further reactions]
D-Fructose 6-phosphate <=> D-Mannose 6-phosphate. D-Mannose 6-phosphate <=> D-Fructose 6-phosphate (R00772, EC 5.3.1.8). Catalysed by mannose-6-phosphate isomerase: yvyI (MCCPILRI181_00565).
D-Glucosamine 6-phosphate => D-Fructose 6-phosphate. D-Glucosamine 6-phosphate + H2O <=> D-Fructose 6-phosphate + Ammonia (R00765, EC 3.5.99.6). Catalysed by glucosamine-6-phosphate deaminase: nagB_2 (MCCPILRI181_00878), nagB_1 (MCCPILRI181_00150).
N-Acetyl-D-mannosamine 6-phosphate <=> N-Acetyl-D-glucosamine 6-phosphate. N-Acetyl-D-glucosamine 6-phosphate <=> N-Acetyl-D-mannosamine 6-phosphate (R02087, EC 5.1.3.9). Catalysed by N-acylglucosamine-6-phosphate 2-epimerase: nanE (MCCPILRI181_00507).
N-Acetyl-D-glucosamine 6-phosphate => D-Glucosamine 6-phosphate. N-Acetyl-D-glucosamine 6-phosphate + H2O <=> D-Glucosamine 6-phosphate + Acetate (R02059, EC 3.5.1.25). Catalysed by N-acetylglucosamine-6-phosphate deacetylase: nagA (MCCPILRI181_00528).
N-Acetyl-D-glucosamine => N-Acetyl-D-glucosamine 6-phosphate. Protein N(pi)-phospho-L-histidine + N-Acetyl-D-glucosamine <=> Protein histidine + N-Acetyl-D-glucosamine 6-phosphate (R05199, EC 2.7.1.193). Catalysed by sugar PTS system EIIA component: crr (MCCPILRI181_00289); N-acetylglucosamine PTS system EIICBA or EIICB component: glcB_1 (MCCPILRI181_00151).
N-Acetylmuramate => N-Acetylmuramic acid 6-phosphate. N-Acetylmuramate + Protein N(pi)-phospho-L-histidine <=> N-Acetylmuramic acid 6-phosphate + Protein histidine (R08559, EC 2.7.1.192). Catalysed by sugar PTS system EIIA component: crr.
alpha-D-Glucose 6-phosphate <=> beta-D-Fructose 6-phosphate (R02740, EC 5.3.1.9). Catalysed by glucose-6-phosphate isomerase: pgi (MCCPILRI181_00554).
alpha-D-Glucose 6-phosphate <=> D-Fructose 6-phosphate (R13199, EC 5.3.1.9). Catalysed by glucose-6-phosphate isomerase: pgi.
D-Glucose => alpha-D-Glucose 6-phosphate. Protein N(pi)-phospho-L-histidine + D-Glucose <=> Protein histidine + alpha-D-Glucose 6-phosphate (R02738, EC 2.7.1.199). Catalysed by sugar PTS system EIIA component: crr; glucose PTS system EIICB or EIICBA component: ptsG_4 (MCCPILRI181_00989), ptsG_1 (MCCPILRI181_00113); maltose/glucose PTS system EIICB component: malX_1 (MCCPILRI181_00918), malP_3 (MCCPILRI181_00917), malX_2 (MCCPILRI181_00924).

[Other genes on the map]
nanA (MCCPILRI181_00501): N-acetylneuraminate lyase [K01639; EC 4.1.3.3]

[Modules complete in this genome]
UDP-Glc biosynthesis, Glc => UDP-Glc (M00549)
